Exchange and demand reactions in Clostridioides difficile
Subsystem of 1496.897 (emmamglass/PATHGENN), a genome-scale metabolic model of Clostridioides difficile. It holds 43 reactions.

Boundary reactions, cytosol, both ways: H2CO3; 2-Oxoglutarate; N2; H2S2O3.
Boundary reactions, extracellular, both ways: Co2+; Mg; Pyridoxol; HYXN; Folate; Cl-; PAN; K+; Mn2+; L-Tryptophan; Na+; L-Arginine; Nicotinamide; L-Leucine; L-Lysine; L-Isoleucine; Thyminose; BIOT; L-Histidine; L-Valine; Riboflavin; Phosphate; L-Tyrosine; L-Cysteine; Fe2+; L-Methionine; Ca2+; L-Alanine; L-Asparagine; L-Aspartate; L-Glutamine; L-Glutamate; Glycine; L-Phenylalanine; L-Proline; L-Serine; L-Threonine; D-Glucose.
Boundary reactions, cytosol, leaves the system: Biomass.